AGORA 1.03 Burkholderiales bacterium 1_1_47: genome-scale metabolic model of Burkholderiales bacterium 1_1_47
AGORA reconstructs the metabolism of human gut microbes semi-automatically (Magnusdottir et al. 2017, PMID 27893703).

The model has 951 reactions, 897 metabolites and 577 genes. Metabolites by compartment: cytosol 797, extracellular space 100.

Subsystems (reactions, genes):
- Glycerophospholipid metabolism: 149, 11
- Fatty acid synthesis: 126, 12
- Exchange/demand reaction: 106, 100
- Transport, extracellular: 104, 52
- Nucleotide interconversion: 54, 21
- Valine, leucine, and isoleucine metabolism: 20, 12
- Cell wall biosynthesis: 19, 16
- Lipopolysaccharide biosynthesis: 18, 19
- Peptide metabolism: 18, 5
- Folate metabolism: 17, 9
- Glycolysis/gluconeogenesis: 16, 13
- Reactions with no subsystem: 16, 25
- Citric acid cycle: 15, 46
- Arginine and proline metabolism: 14, 15
- Glycine, serine, alanine, and threonine metabolism: 13, 18
- Phenylalanine metabolism: 12, 13
- Histidine metabolism: 12, 12
- Purine synthesis: 11, 11
- Pyrimidine synthesis: 11, 15
- CoA synthesis: 10, 9
- Lysine metabolism: 10, 10
- Pyrimidine catabolism: 10, 5
- Terpenoid backbone biosynthesis: 10, 8
- Pyruvate metabolism: 8, 11
- Methionine and cysteine metabolism: 8, 6
- Vitamin B2 metabolism: 8, 7
- Pentose phosphate pathway: 8, 7
- NAD metabolism: 8, 6
- Vitamin B6 metabolism: 7, 5
- Purine catabolism: 7, 5
- Alanine and aspartate metabolism: 7, 23
- Nitrogen metabolism: 7, 12
- Urea cycle: 6, 7
- Heme synthesis: 6, 5
- Aminosugar metabolism: 6, 7
- Ubiquinone and other terpenoid-quinone biosynthesis: 5, 4
- Sulfur metabolism: 5, 8
- Glutamate metabolism: 5, 6
- Glutathione metabolism: 4, 6
- Glyoxylate and dicarboxylate metabolism: 4, 10
- Thiamine metabolism: 4, 4
- Tyrosine metabolism: 4, 2
- Tryptophan metabolism: 4, 2
- Pentose and glucuronate interconversions: 3, 3
- Nucleotide salvage pathway: 3, 3
- Tetrahydrobiopterin metabolism: 3, 2
- Inositol phosphate metabolism: 3, 1
- Fatty acid oxidation: 2, 3
- Biotin metabolism: 2, 3
- Benzoate degradation: 2, 3
- Vitamin B12 metabolism: 2, 2
- Cholesterol metabolism: 2, 2
- Fructose and mannose metabolism: 2, 2
- Nucleotide sugar metabolism: 2, 2
- Galactose metabolism: 2, 3
- tRNA Charging: 2, 2
- Others: 2, 1
- ROS detoxification: 2, 2
- Tropane, piperidine and pyridine alkaloid biosynthesis: 1, 0
- beta-Alanine metabolism: 1, 1
- Miscellaneous: 1, 1
- Oxidative phosphorylation: 1, 1
- Unassigned: 1, 1

Biomass reaction biomass525: 0.0078094 acyl carrier protein + 0.092476 Peptidoglycan polymer (n subunits) + 0.50006 L-alanine + 0.0078094 S-Adenosyl-L-methionine + 0.28827 L-argininium(1+) + 0.23468 L-asparagine + 0.23468 L-aspartate(1-) + 40.1701 ATP + 0.0078094 calcium(2+) + 0.0078094 Chloride + 0.0078094 Coenzyme A + 0.0078094 Co2+ + 0.12988 CTP + 0.0078094 Cu2+ + 0.08898 L-cysteine + 0.011747 dATP + 0.011747 dCTP + 0.011747 dGTP + DNA replication + 0.011747 dTTP + 0.0078094 Flavin adenine dinucleotide oxidized + 0.0078094 Fe2+ + 0.0078094 Fe3+ + 0.25601 L-glutamine + 0.25601 L-glutamate(1-) + 0.5958 Glycine + 0.2091 GTP + 34.7965 Water + 0.092623 L-histidine + 0.28255 L-isoleucine + 0.0078094 potassium + 0.43866 L-leucine + 0.33355 L-lysinium(1+) + 0.14934 L-methionine + 0.0078094 magnesium + 0.0078094 Mn2+ + 0.0078094 Nicotinamide adenine dinucleotide + 0.0078094 Nicotinamide adenine dinucleotide phosphate + 0.18056 L-phenylalanine + 0.21543 L-proline + Protein biosynthesis + 0.0078094 Pyridoxal 5-phosphate + 0.0078094 Riboflavin + RNA transcription + 0.2097 L-serine + 0.0078094 sulfate + 0.24665 L-threonine + 0.055157 L-tryptophan + 0.13425 L-tyrosine + 0.092476 Undecaprenyl diphosphate + 0.14027 UTP + 0.4116 L-valine + 0.0078094 Zinc => 0.092476 Peptidoglycan polymer (n-1 subunits) + 40 ADP + 0.0078094 apoprotein + Produced biomass + 40 proton + 39.9922 hydrogenphosphate + 0.6024 Diphosphate